One subsystem of AGORA2 Enterococcus faecalis B1851, a genome-scale metabolic model of Enterococcus faecalis B1851, version 2.01: 11 reactions and 1 gene.

reaction | equation | compartment | EC | gene rule | PMID
Cobinamide adenyltransferase | ATP + Cobinamide + proton <-> Adenosyl cobinamide + triphosphate(5-) | cytosol | 2.5.1.17 | - | -
Adenosyl cobinamide kinase | Adenosyl cobinamide + ATP -> Adenosyl cobinamide phosphate + ADP + proton | cytosol | 2.7.1.156 | - | -
Adenosyl cobinamide phosphate guanyltransferase | Adenosyl cobinamide phosphate + GTP + proton -> Adenosine-GDP-cobinamide + Diphosphate | cytosol | 2.7.1.156 | - | -
Adenosylcobalamin 5-phosphate synthase | Adenosine-GDP-cobinamide + N1-(alpha-D-ribosyl)-5,6-dimethylbenzimidazole -> Adenosylcobalamin + GMP + proton | cytosol | 3.1.3.73 | - | -
Oxygen Independent coproporphyrinogen-III oxidase | 2 S-Adenosyl-L-methionine + Coproporphyrinogen III -> 2 Carbon dioxide + 2 5-Deoxyadenosine + 2 L-methionine + Protoporphyrinogen IX | cytosol | 1.3.99.22 | - | -
protoporphyrinogen oxidase (anaerobic) | 3 Fumarate + Protoporphyrinogen IX -> Protoporphyrin + 3 Succinate | cytosol | 1.3.3.4 | - | -
cob(I)yrinic acid a,c-diamide adenosyltransferase | ATP + Cob(I)yrinate a,c diamide + proton -> Adenosyl cobyrinate diamide + triphosphate(5-) | cytosol | 2.5.1.17 | 1157381.3.1577_31.peg | -
alpha-ribazole 5-phosphate phosphatase | N1-(5-Phospho-alpha-D-ribosyl)-5,6-dimethylbenzimidazole + Water -> hydrogenphosphate + N1-(alpha-D-ribosyl)-5,6-dimethylbenzimidazole | cytosol | 3.1.3.- | - | -
uroporphyrinogen methyltransferase | 2 S-Adenosyl-L-methionine + Uroporphyrinogen III -> 2 S-Adenosyl-L-homocysteine + dihydrosirohydrochlorin + proton | cytosol | 2.1.1.107 | - | -
sirohydrochlorin dehydrogenase (NAD) | dihydrosirohydrochlorin + Nicotinamide adenine dinucleotide -> proton + Nicotinamide adenine dinucleotide - reduced + sirohydrochlorin | cytosol | 1.3.1.76, 2.1.1.107 | - | -
sirohydrochlorin ferrochelatase | Fe2+ + sirohydrochlorin -> 3 proton + Siroheme | cytosol | 2.1.1.107, 1.3.1.76, 4.99.1.4 | - | -

Subsystem: Vitamin B12 metabolism